Ether lipid metabolism - Stenotrophomonas sp. MYb57
KEGG pathway stem00565
Organism: Stenotrophomonas sp. MYb57 (Prokaryotes > Bacteria > other Gammaproteobacteria > Stenotrophomonas)
Projected from a reference pathway through KEGG orthologs, so not all of it need apply to this organism.
Class: Metabolism > Lipid metabolism

Reactions
- O-1-Alk-1-enyl-2-acyl-sn-glycero-3-phosphoethanolamine => 1-(1-Alkenyl)-sn-glycero-3-phosphoethanolamine. O-1-Alk-1-enyl-2-acyl-sn-glycero-3-phosphoethanolamine + H2O <=> 1-(1-Alkenyl)-sn-glycero-3-phosphoethanolamine + Carboxylate (R07379, EC 3.1.1.4). Catalysed by phospholipase A1/A2: CLM74_14070.
- O-1-Alk-1-enyl-2-acyl-sn-glycero-3-phosphoethanolamine => 1-Alkenyl-2-acylglycerol. O-1-Alk-1-enyl-2-acyl-sn-glycero-3-phosphoethanolamine + H2O <=> 1-Alkenyl-2-acylglycerol + Ethanolamine phosphate (R07381, EC 3.1.4.3). Catalysed by phospholipase C: CLM74_08435.
- 1-Radyl-2-acyl-sn-glycero-3-phosphocholine => 1-Organyl-2-lyso-sn-glycero-3-phosphocholine. 1-Radyl-2-acyl-sn-glycero-3-phosphocholine + H2O <=> 1-Organyl-2-lyso-sn-glycero-3-phosphocholine + Carboxylate (R07387, EC 3.1.1.4). Catalysed by phospholipase A1/A2: CLM74_14070.
